Glutathione metabolism in Escherichia coli H736
Subsystem of AGORA2 Escherichia coli H736, a genome-scale metabolic model of Escherichia coli H736, version 2.01. It holds 12 reactions and 24 genes.

- L-cysteinylglycine + H2O → L-cysteine + Glycine in the cytosol. Alanyl Aminopeptidase (Cys-Gly) (EC 3.4.11.1, 3.4.11.2, 3.4.11.23, 3.4.13.-, 3.4.13.18), encoded by (WP_001018194.1 or ECHG_RS20370) or ECHG_RS00145 or ECHG_RS09430 or ECHG_RS16480 or ECHG_RS19735 or ECHG_RS17035 or (WP_000133592.1 or ECHG_RS08780) or (ECHG_RS17035 or ECHG_RS21520). Rhea 28786; KEGG R00899; MetaNetX MNXR95828.
- ATP + L-cysteine + L-glutamate → ADP + gamma-L-Glutamyl-L-cysteine + H+ + phosphate in the cytosol. Gamma-Glutamylcysteine Synthetase (EC 6.3.2.2), encoded by WP_000611804.1 or ECHG_RS07735 or WP_001130654.1. Rhea 13288; KEGG R00894; MetaNetX MNXR100074.
- ATP + gamma-L-Glutamyl-L-cysteine + Glycine → ADP + Reduced glutathione + H+ + phosphate in the cytosol. Glutathione Synthetase (EC 6.3.2.3), encoded by WP_000593273.1 or ECHG_RS06505. Rhea 13560; KEGG R00497; MetaNetX MNXR100450.
- 15(S)-HPETE(1-) + 2 Reduced glutathione ⇌ Oxidized glutathione + H2O + (15S)-15-Hydroxy-5,8,11-cis-13-trans-eicosatetraenoate in the cytosol. Glutathione: 15-HPETE oxidoreductase, encoded by WP_001154168.1 or ECHG_RS12665.
- 2 Reduced glutathione + NADP+ ⇌ Oxidized glutathione + H+ + NADPH in the cytosol. glutathione disulfide reductase (EC 1.8.1.7), encoded by ECHG_RS03835 or WP_000160808.1. MetaNetX MNXR2826.
- 2 Reduced glutathione + Hydrogen peroxide → Oxidized glutathione + 2 H2O in the cytosol. Glutathione Peroxidase (EC 1.11.1.9), encoded by (WP_001154168.1 or ECHG_RS12665) or (ECHG_RS12665 or WP_001154168.1). MetaNetX MNXR2828.
- (gamma-Glutamylcysteine)n-glycine + Reduced glutathione ⇌ [Glu(-Cys)]n+1-Gly + Glycine in the cytosol. Glutathione:poly(4-glutamyl-cysteinyl)glycine 4-glutamylcysteinyltransferase, encoded by WP_000595083.1.
- 5-oxoprolinate + ATP + 2 H2O → ADP + L-glutamate + H+ + phosphate in the cytosol. 5-Oxoproline Amidohydrolase (ATP-Hydrolysing) (Ir) (EC 3.5.2.9), encoded by ECHG_RS06545 or WP_000105566.1. MetaNetX MNXR33124.
- L-3-Cyanoalanine + L-glutamate + H+ ⇌ gamma-Glutamyl-beta-cyanoalanine + H2O in the cytosol. (5-Glutamyl)-peptide:amino-acid 5-glutamyltransferase (EC 2.3.2.2), encoded by ECHG_RS04100. MetaNetX MNXR74185.
- L-3-Cyanoalanine + L-glutamate + 2 H+ → gamma-Glutamyl-3-aminopropiononitrile + CO2 + H2O in the cytosol. (5-Glutamyl)-peptide:amino-acid 5-glutamyltransferase (EC 2.3.2.2), encoded by ECHG_RS04100. MetaNetX MNXR79647.
- L-cysteinylglycine + L-glutamate → Reduced glutathione + H2O in the cytosol. Gamma-glutamyltransferase (EC 2.3.2.2), encoded by ECHG_RS04100. MetaNetX MNXR31648.
- N1,N8-Bis(glutathionyl)spermidine + Hydroperoxide ⇌ H2O + ROH + Trypanothione disulfide in the cytosol. trypanothione:hydroperoxide oxidoreductase, encoded by WP_001068682.1.

Genes: ECHG_RS04100, WP_001018194.1, ECHG_RS20370, ECHG_RS00145, ECHG_RS09430, ECHG_RS16480, ECHG_RS19735, ECHG_RS17035, WP_000133592.1, ECHG_RS08780, ECHG_RS21520, WP_000611804.1, ECHG_RS07735, WP_001130654.1, WP_001154168.1, ECHG_RS12665, ECHG_RS03835, WP_000160808.1, WP_000593273.1, ECHG_RS06505, ECHG_RS06545, WP_000105566.1, WP_000595083.1, WP_001068682.1